akk_GCF_023516715.1 (Zhangjyfree/fast-mic-manuscript): L-methionine degradation I (to L-homocysteine)
Organism: an organism or community that the file does not name
4 reactions and 2 genes.

1. ATP:L-methionine S-adenosyltransferase (rxn00126_c0), EC 2.5.1.6
   H2O + ATP + L-Methionine → PPi + Phosphate + H+ + S-Adenosyl-L-methionine  (cytosol)
   Genes: NZ_JAMGSI010000002_1_202

2. S-Adenosyl-L-homocysteine hydrolase (rxn00141_c0), EC 3.13.2.1
   H2O + S-Adenosyl-homocysteine ⇌ Homocysteine + Adenosine  (cytosol)
   Genes: NZ_JAMGSI010000002_1_201

3. Se-Adenosylselenohomocysteine hydrolase (rxn03378_c0), EC 3.13.2.1
   H2O + Se-Adenosylselenohomocysteine ⇌ Adenosine + Selenohomocysteine  (cytosol)
   Genes: NZ_JAMGSI010000002_1_201

4. ATP:L-selenomethione S-adenosyltransferase (rxn03264_c0), EC 2.5.1.6
   H2O + ATP + Selenomethionine → PPi + Phosphate + H+ + Se-Adenosylselenomethionine  (cytosol)
   Genes: NZ_JAMGSI010000002_1_202